Alanine and aspartate metabolism in Enterococcus faecalis 599951
Subsystem of AGORA2 Enterococcus faecalis 599951, a genome-scale metabolic model of Enterococcus faecalis 599951, version 2.01. It holds 6 reactions and 8 genes.

1. Alanine glyoxylate aminotransferase (irreversible) (AGTi), EC 2.6.1.44
   L-alanine + glyoxylate => Glycine + Pyruvate  (cytosol)
   Genes: WM3_RS08235 and WM3_RS08235

2. Alanine Racemase (ALAR), EC 5.1.1.1
   L-alanine <=> D-alanine  (cytosol)
   Genes: 1169281.3.1259.peg

3. D-alanine--D-alanine ligase (EC 6.3.2.4) (ALAALA)
   2 D-alanine + ATP => ADP + D-Alanyl-D-alanine + H+ + phosphate  (cytosol)

4. Argininosuccinate Lyase (ARGSL), EC 4.3.2.1
   N(omega)-(L-Arginino)succinate <=> L-arginine + Fumarate  (cytosol)
   Genes: 1169281.3.2646_25.peg

5. L-Asparagine Amidohydrolase / Cyanoamino Acid Metabolism / Nitrogen Metabolism Ec:3.5.1.1 Ec:3.5.1.38 (r0127)
   L-asparagine + H2O => L-aspartate + Ammonium  (cytosol)
   Genes: 1169281.3.1628_15.peg

6. Aspartate Transaminase (ASPTA), EC 2.6.1.1
   2-Oxoglutarate + L-aspartate <=> L-glutamate + Oxaloacetate  (cytosol)
   Genes: 1169281.3.1304.peg or 1169281.3.154.peg or 1169281.3.2657.peg or 1169281.3.524.peg

Genes: WM3_RS08235, 1169281.3.1259.peg, 1169281.3.2646_25.peg, 1169281.3.1304.peg, 1169281.3.154.peg, 1169281.3.2657.peg, 1169281.3.524.peg, 1169281.3.1628_15.peg